One subsystem of KBase model GCF_000020725.1, a genome-scale metabolic model of Citrifermentans bemidjiense Bem: 17 reactions and 21 genes.
The model file names no subsystems; reactions are grouped by the subsystem or pathway that their identifiers have in BiGG, VMH, KEGG or MetaCyc, so a group may be only a fragment of its pathway.

1. ATP:L-aspartate 4-phosphotransferase, EC 2.7.2.4
   ATP + L-Aspartate <-> ADP + 4-Phospho-L-aspartate  (cytosol)
   Genes: GBEM_RS06345
   KEGG R00480

2. L-Aspartate-4-semialdehyde:NADP+ oxidoreductase (phosphorylating), EC 1.2.1.11
   NADPH + H+ + 4-Phospho-L-aspartate -> NADP + Phosphate + L-Aspartate4-semialdehyde  (cytosol)
   Genes: GBEM_RS04520 and GBEM_RS04525
   KEGG R02291

3. L-Homoserine:NAD+ oxidoreductase, EC 1.1.1.3
   NAD + L-Homoserine <-> NADH + H+ + L-Aspartate4-semialdehyde  (cytosol)
   Genes: GBEM_RS15070
   KEGG R01773

4. L-Homoserine:NADP+ oxidoreductase, EC 1.1.1.3
   NADP + L-Homoserine <-> NADPH + H+ + L-Aspartate4-semialdehyde  (cytosol)
   Genes: GBEM_RS15070
   KEGG R01775

5. ATP:(R)-glycerate 3-phosphotransferase, EC 2.7.1.31
   ATP + Glycerate <-> ADP + H+ + 3-Phosphoglycerate  (cytosol)
   Genes: GBEM_RS18020
   KEGG R01514

6. 3-Phospho-D-glycerate:NAD+ 2-oxidoreductase, EC 1.1.1.95
   NAD + 3-Phosphoglycerate <-> NADH + H+ + 3-Phosphonooxypyruvate  (cytosol)
   Genes: GBEM_RS09810
   KEGG R01513

7. 3-Phosphoserine:2-oxoglutarate aminotransferase, EC 2.6.1.52
   2-Oxoglutarate + phosphoserine <-> L-Glutamate + 3-Phosphonooxypyruvate  (cytosol)
   Genes: GBEM_RS03640
   KEGG R04173

8. O-phospho-L-homoserine phosphate-lyase (adding water;L-threonine-forming), EC 4.2.3.1, 4.2.99.2
   H2O + O-Phospho-L-homoserine -> Phosphate + L-Threonine  (cytosol)
   Genes: GBEM_RS06525
   KEGG R01466

9. L-threonine ammonia-lyase (2-oxobutanoate-forming), EC 4.3.1.19
   L-Threonine <-> NH3 + 2-Oxobutyrate  (cytosol)
   Genes: GBEM_RS18410
   KEGG R00996

10. L-Threonine:NAD+ oxidoreductase, EC 1.1.1.103
   NAD + L-Threonine <-> NADH + H+ + L-2-Amino-acetoacetate  (cytosol)
   Genes: GBEM_RS00255
   KEGG R01465

11. Acetyl-CoA:glycine C-acetyltransferase, EC 2.3.1.29
   Acetyl-CoA + Glycine <-> CoA + L-2-Amino-acetoacetate  (cytosol)
   Genes: GBEM_RS00250
   KEGG R00371

12. L-threonine acetaldehyde-lyase (glycine-forming), EC 4.1.2.5
   L-Threonine <-> Glycine + Acetaldehyde  (cytosol)
   Genes: GBEM_RS17070 and GBEM_RS09660
   KEGG R00751

13. 5,10-Methylenetetrahydrofolate:glycine hydroxymethyltransferase, EC 2.1.2.1
   H2O + Glycine + 5-10-Methylenetetrahydrofolate <-> L-Serine + Tetrahydrofolate  (cytosol)
   Genes: GBEM_RS15500
   KEGG R00945

14. L-serine hydro-lyase [adding 1-C-(indol-3-yl)glycerol 3-phosphate; L-tryptophan and glyceraldehyde-3-phosphate-forming], EC 4.2.1.20
   L-Serine + Indoleglycerol phosphate -> H2O + L-Tryptophan + Glyceraldehyde3-phosphate  (cytosol)
   Genes: GBEM_RS16715 and GBEM_RS16570
   KEGG R02722

15. S-aminomethyldihydrolipoylprotein:(6S)-tetrahydrofolate aminomethyltransferase (ammonia-forming), EC 2.1.2.10
   Tetrahydrofolate + S-Aminomethyldihydrolipoylprotein -> NH3 + 5-10-Methylenetetrahydrofolate + Dihydrolipolprotein  (cytosol)
   Genes: GBEM_RS07855 and GBEM_RS01945 and GBEM_RS01950
   KEGG R04125

16. dihydrolipoylprotein:NAD+ oxidoreductase, EC 1.8.1.4
   NAD + Dihydrolipolprotein <-> NADH + H+ + Lipoylprotein  (cytosol)
   Genes: (GBEM_RS07855 and GBEM_RS01950) or (GBEM_RS07855 and GBEM_RS01955 and GBEM_RS01950 and GBEM_RS01960)
   KEGG R03815

17. glycine:lipoylprotein oxidoreductase (decarboxylating and acceptor-aminomethylating), EC 1.4.4.2
   Glycine + H+ + Lipoylprotein -> CO2 + S-Aminomethyldihydrolipoylprotein  (cytosol)
   Genes: GBEM_RS01960 or GBEM_RS01955
   KEGG R03425

Subsystem: Glycine, serine and threonine metabolism